One subsystem of EMBL GEMs Clostridium papyrosolvens DSM 2782, a genome-scale metabolic model of Clostridium papyrosolvens DSM 2782: 19 reactions and 15 genes.
The model file names no subsystems; reactions are grouped by the subsystem or pathway that their identifiers have in BiGG, VMH, KEGG or MetaCyc, so a group may be only a fragment of its pathway.

1. Homoserine O trans acetylase, EC 2.3.1.31
   Acetyl-CoA + L-Homoserine ⇌ CoA + O Acetyl L homoserine  (cytosol)
   Genes: WP_004618364.1 or WP_004618366.1

2. O acetylhomoserine  thiol  lyase, EC 2.5.1.49
   Hydrogen sulfide + O Acetyl L homoserine → Acetate + H+ + L-Homocysteine  (cytosol)
   Genes: WP_004617582.1 or WP_004618364.1

3. Adenosylhomocysteinase, EC 3.3.1.1
   S-Adenosyl-L-homocysteine + H2O ⇌ Adenosine + L-Homocysteine  (cytosol)
   Genes: WP_004621737.1

4. Cystathionine beta synthase, EC 4.2.1.22
   L-Homocysteine + L-Serine → L-Cystathionine + H2O  (cytosol)
   Genes: WP_004622306.1

5. Cystathionine g lyase, EC 4.4.1.1
   L-Cystathionine + H2O → 2-Oxobutanoate + L-Cysteine + Ammonium  (cytosol)
   Genes: WP_004622305.1

6. Cystathionine b-lyase, EC 4.4.1.8
   L-Cystathionine + H2O → L-Homocysteine + Ammonium + Pyruvate  (cytosol)
   Genes: WP_004618508.1

7. Methionine synthase, EC 2.1.1.13
   5-Methyltetrahydrofolate + L-Homocysteine → H+ + L-Methionine + 5,6,7,8-Tetrahydrofolate  (cytosol)
   Genes: WP_004617130.1 or WP_004617131.1 or WP_004621199.1

8. Methionine adenosyltransferase, EC 2.5.1.6
   ATP + H2O + L-Methionine → S-Adenosyl-L-methionine + Phosphate + Diphosphate  (cytosol)
   Genes: WP_004619091.1

9. Cytosine 5 methyltransferase, EC 2.1.1.37
   S-Adenosyl-L-methionine + Cytosine ⇌ S-Adenosyl-L-homocysteine + H+ + 5-Methylcytosine  (cytosol)
   Genes: WP_004622466.1

10. S-adenosylhomocysteine nucleosidase, EC 3.2.2.9
   S-Adenosyl-L-homocysteine + H2O → Adenine + S-Ribosyl-L-homocysteine  (cytosol)
   Genes: WP_004617207.1

11. S-ribosylhomocysteine cleavage enzyme, EC 4.4.1.21
   S-Ribosyl-L-homocysteine → 4,5-dihydroxy-2,3-pentanedione + L-Homocysteine  (cytosol)
   Genes: WP_004620979.1

12. 4,5-dihydroxy-2,3-pentanedione cyclization (spontaneous)
   4,5-dihydroxy-2,3-pentanedione → (2R,4S)-2-methyl-2,4-dihydroxydihydrofuran-3-one  (cytosol)
   Genes: none (spontaneous)

13. (2R,4S)-2-methyl-2,3,3,4-tetrahydroxytetrahydrofuran synthesis (spontaneous)
   H2O + (2R,4S)-2-methyl-2,4-dihydroxydihydrofuran-3-one → (2R,4S)-2-methyl-2,3,3,4-tetrahydroxytetrahydrofuran  (cytosol)
   Genes: none (spontaneous)

14. Methionine oxidation (spontaneous)
   Hydrogen peroxide + L-Methionine → H2O + L-Methionine Sulfoxide  (cytosol)
   Genes: none (spontaneous)

15. L-methionine-S-oxide reductase, EC 1.8.4.14
   L-Methionine Sulfoxide + Reduced thioredoxin → H2O + L-Methionine + Oxidized thioredoxin  (cytosol)
   Genes: WP_004621372.1

16. Methionine oxidation 2 (spontaneous)
   Hydrogen peroxide + L-Methionine → H2O + L-methionine-R-sulfoxide  (cytosol)
   Genes: none (spontaneous)

17. L-methionine-R-sulfoxide reductase, EC 1.8.4.14
   L-methionine-R-sulfoxide + Reduced thioredoxin → H2O + L-Methionine + Oxidized thioredoxin  (cytosol)
   Genes: WP_004621372.1

18. Homoserine O-succinyltransferase, EC 2.3.1.46
   L-Homoserine + Succinyl-CoA → CoA + O-Succinyl-L-homoserine  (cytosol)
   Genes: WP_004618366.1

19. O-succinylhomoserine lyase (H2S), EC 2.5.1.48
   Hydrogen sulfide + O-Succinyl-L-homoserine → H+ + L-Homocysteine + Succinate  (cytosol)
   Genes: WP_004618364.1

Genes: WP_004621737.1, WP_004617207.1, WP_004617582.1, WP_004618364.1, WP_004622305.1, WP_004618508.1, WP_004622306.1, WP_004622466.1, WP_004618366.1, WP_004619091.1, WP_004617130.1, WP_004617131.1, WP_004621199.1, WP_004621372.1, WP_004620979.1

Subsystem: Methionine Metabolism